GCA_003269275.1 (dienerlab/2026_strain_course): L-tyrosine degradation IV (to 4-methylphenol)
Organism: an organism or community that the file does not name
13 reactions and 3 genes.

reaction | equation | compartment | EC | gene rule | PMID
4-hydroxyphenylacetate carboxy-lyase | H+ + 4-Hydroxyphenylacetate -> CO2 + p-Cresol | cytosol | 4.1.1.83 | QLTS01000001_1_728 | -
methionine aminotransferase | L-Tyrosine + 4-methylthio 2-oxobutyrate <-> L-Methionine + p-hydroxyphenylpyruvate | cytosol | 2.6.1.1, 2.6.1.57, 2.6.1.5, 2.6.1.27 | QLTS01000001_1_201 or QLTS01000001_1_240 | -
2-keto-4-methylthiobutyrate transamination | L-Glutamate + 4-methylthio 2-oxobutyrate <-> 2-Oxoglutarate + L-Methionine | cytosol | 2.6.1.1, 2.6.1.57, 2.6.1.27 | QLTS01000001_1_201 or QLTS01000001_1_240 | -
L-Aspartate:2-oxoglutarate aminotransferase | 2-Oxoglutarate + L-Aspartate <-> L-Glutamate + Oxaloacetate | cytosol | 2.6.1.1, 2.6.1.57, 2.6.1.27 | QLTS01000001_1_201 or QLTS01000001_1_240 | -
L-Tryptophan:2-oxoglutarate aminotransferase | 2-Oxoglutarate + L-Tryptophan <-> L-Glutamate + Indolepyruvate | cytosol | 2.6.1.1, 2.6.1.57, 2.6.1.27 | QLTS01000001_1_201 or QLTS01000001_1_240 | -
L-Phenylalanine:2-oxoglutarate aminotransferase | 2-Oxoglutarate + L-Phenylalanine <-> L-Glutamate + Phenylpyruvate | cytosol | 2.6.1.1, 2.6.1.57, 2.6.1.27 | QLTS01000001_1_201 or QLTS01000001_1_240 | -
L-Tyrosine:2-oxoglutarate aminotransferase | 2-Oxoglutarate + L-Tyrosine <-> L-Glutamate + p-hydroxyphenylpyruvate | cytosol | 2.6.1.1, 2.6.1.57, 2.6.1.27 | QLTS01000001_1_201 or QLTS01000001_1_240 | -
L-Cysteine:2-oxoglutarate aminotransferase | 2-Oxoglutarate + L-Cysteine <-> L-Glutamate + Mercaptopyruvate | cytosol | 2.6.1.1, 2.6.1.57, 2.6.1.27 | QLTS01000001_1_201 or QLTS01000001_1_240 | -
L-Cysteate:2-oxoglutarate aminotransferase | 2-Oxoglutarate + L-Cysteate <-> L-Glutamate + 3-Sulfopyruvate | cytosol | 2.6.1.1, 2.6.1.57, 2.6.1.27 | QLTS01000001_1_201 or QLTS01000001_1_240 | -
3-Sulfino-L-alanine:2-oxoglutarate aminotransferase | 2-Oxoglutarate + 3-Sulfinoalanine <-> L-Glutamate + 3-Sulfinopyruvate | cytosol | 2.6.1.1, 2.6.1.57, 2.6.1.27 | QLTS01000001_1_201 or QLTS01000001_1_240 | -
5-Hydroxy-L-tryptophan:2-oxoglutarate aminotransferase | 2-Oxoglutarate + 5-Hydroxy-L-tryptophan <-> L-Glutamate + 5-Hydroxyindolepyruvate | cytosol | 2.6.1.1, 2.6.1.57, 2.6.1.27 | QLTS01000001_1_201 or QLTS01000001_1_240 | -
L-erythro-4-Hydroxyglutamate:2-oxoglutarate aminotransferase | 2-Oxoglutarate + (2S,4R)-2-amino-4-hydroxypentanedioate <-> L-Glutamate + (2R)-2-hydroxy-4-oxopentanedioate | cytosol | 2.6.1.1, 2.6.1.57, 2.6.1.27 | QLTS01000001_1_201 or QLTS01000001_1_240 | -
L-arogenate:2-oxoglutarate aminotransferase | Oxaloacetate + Pretyrosine <-> L-Aspartate + Prephenate | cytosol | 2.6.1.1, 2.6.1.57, 2.6.1.27 | QLTS01000001_1_201 or QLTS01000001_1_240 | -